# Fructose and mannose metabolism - Alteromonas mediterranea U4
KEGG pathway amal00051
Organism: Alteromonas mediterranea U4 (Prokaryotes > Bacteria > other Gammaproteobacteria > Alteromonas)
Projected from a reference pathway through KEGG orthologs, so not all of it need apply to this organism.
Class: Metabolism > Carbohydrate metabolism

## GDP-Man biosynthesis, Fru-6P => GDP-Man (module M01000, complete in this genome)
Step 1: D-Fructose 6-phosphate <=> D-Mannose 6-phosphate. D-Mannose 6-phosphate <=> D-Fructose 6-phosphate (R00772, EC 5.3.1.8). Catalysed by mannose-1-phosphate guanylyltransferase / mannose-6-phosphate isomerase: I607_16650.
Step 2: D-Mannose 6-phosphate <=> D-Mannose 1-phosphate (R01818, EC 5.4.2.8). Catalysed by phosphomannomutase: I607_09110.
Step 3: D-Mannose 1-phosphate => GDP-mannose. GTP + D-Mannose 1-phosphate <=> Diphosphate + GDP-mannose (R00885, EC 2.7.7.13). Catalysed by mannose-1-phosphate guanylyltransferase: I607_16810; mannose-1-phosphate guanylyltransferase / mannose-6-phosphate isomerase: I607_16650.

## Further reactions
* D-Fructose => D-Fructose 6-phosphate. ATP + D-Fructose <=> ADP + D-Fructose 6-phosphate (R00760, EC 2.7.1.4). Catalysed by fructokinase: I607_17645.
* D-Fructose 6-phosphate => D-Fructose 1,6-bisphosphate. ATP + D-Fructose 6-phosphate <=> ADP + D-Fructose 1,6-bisphosphate (R00756, EC 2.7.1.11). Catalysed by 6-phosphofructokinase 1: I607_09370.
* D-Fructose 1,6-bisphosphate => D-Fructose 6-phosphate. D-Fructose 1,6-bisphosphate + H2O <=> D-Fructose 6-phosphate + Orthophosphate (R00762, EC 3.1.3.11). Catalysed by fructose-1,6-bisphosphatase I: I607_01010.
* D-Fructose 1,6-bisphosphate <=> D-Glyceraldehyde 3-phosphate. D-Fructose 1,6-bisphosphate <=> Glycerone phosphate + D-Glyceraldehyde 3-phosphate (R01068, EC 4.1.2.13). Catalysed by fructose-bisphosphate aldolase, class I: I607_03980.
* D-Glyceraldehyde 3-phosphate <=> Glycerone phosphate (R01015, EC 5.3.1.1). Catalysed by triosephosphate isomerase (TIM): I607_08720.
* D-Fructose 1-phosphate <=> Glycerone phosphate + D-Glyceraldehyde (R02568, EC 4.1.2.13). Catalysed by fructose-bisphosphate aldolase, class I: I607_03980.
* (Alginate)n <=> Oligouronide with 4-deoxy-alpha-L-erythro-hex-4-enopyranuronosyl group (R03706, EC 4.2.2.3). Catalysed by poly(beta-D-mannuronate) lyase: I607_15845.
* 2-(alpha-D-Mannosyl)-3-phosphoglycerate => 2-O-(alpha-D-Mannosyl)-D-glycerate. 2-(alpha-D-Mannosyl)-3-phosphoglycerate + H2O <=> 2-O-(alpha-D-Mannosyl)-D-glycerate + Orthophosphate (R05790, EC 3.1.3.70). Catalysed by mannosyl-3-phosphoglycerate phosphatase: I607_10645.
* Mannitol <=> D-Fructose. Mannitol + NAD+ <=> D-Fructose + NADH + H+ (R00868, EC 1.1.1.67). Catalysed by mannitol 2-dehydrogenase: I607_08135.

## Modules complete in this genome
* GDP-Man biosynthesis, Fru-6P => GDP-Man (M01000)
